Path2Models BMID000000142128: Nicotinate and nicotinamide metabolism
Organism: Chlamydia psittaci 01DC12
2 reactions and 1 gene.
The model assigns no subsystems; reactions are grouped by the KEGG pathway of their KEGG reaction, so a group may be only a fragment of its pathway. Arrows are two-way because the pipeline did not curate directions.

1. Nicotinate D-ribonucleotide phosphohydrolase (MNXR3870_i), EC 3.1.3.5
   nicotinate beta-D-ribonucleotide + H2O ⇌ beta-D-ribosylnicotinate + phosphate  (intracellular)
   Genes: BN356_5161

2. Nicotinamide ribonucleotide phosphohydrolase (MNXR15016_i), EC 3.1.3.5
   H2O + beta-nicotinamide D-ribonucleotide ⇌ beta-nicotinamide D-riboside + phosphate  (intracellular)
   Genes: BN356_5161